KBase model GCF_000008345.1: Arginine and proline metabolism
Organism: Cutibacterium acnes KPA171202
18 reactions and 14 genes.
The model file names no subsystems; reactions are grouped by the subsystem or pathway that their identifiers have in BiGG, VMH, KEGG or MetaCyc, so a group may be only a fragment of its pathway.

reaction | equation | compartment | EC | gene rule | PMID
rxn00395_c0: L-Arginine iminohydrolase | H2O + L-Arginine -> NH3 + Citrulline | cytosol | 3.5.3.6 | PPA_RS03005 | -
rxn01637_c0: N2-Acetyl-L-ornithine:2-oxoglutarate aminotransferase | 2-Oxoglutarate + N-Acetylornithine <-> L-Glutamate + 2-Acetamido-5-oxopentanoate | cytosol | 2.6.1.11 | PPA_RS06790 | -
rxn00179_c0: ATP:L-glutamate 5-phosphotransferase | ATP + L-Glutamate <-> ADP + L-Glutamyl 5-phosphate | cytosol | 2.7.2.11 | PPA_RS04245 | -
rxn02373_c0: L-glutamate-5-semialdehyde:NADP+ 5-oxidoreductase (phosphorylating) | NADPH + H+ + L-Glutamyl 5-phosphate -> NADP + Phosphate + L-Glutamate5-semialdehyde | cytosol | 1.2.1.41 | PPA_RS04250 | -
rxn02374_c0: L-glutamate 5-semialdehyde dehydratase (spontaneous) | L-Glutamate5-semialdehyde -> H2O + H+ + 1-Pyrroline-5-carboxylate | cytosol | - | - | -
rxn09188_c0: Proline dehydrogenase | FAD + L-Proline <-> FADH2 + 1-Pyrroline-5-carboxylate | cytosol | 1.5.99.8 | PPA_RS03190 and PPA_RS01625 | -
rxn00931_c0: L-Proline:NADP+ 5-oxidoreductase | NADP + L-Proline <-> NADPH + 2 H+ + 1-Pyrroline-5-carboxylate | cytosol | 1.5.1.2 | PPA_RS01640 | -
rxn00929_c0: L-Proline:NAD+ 5-oxidoreductase | NAD + L-Proline <-> NADH + 2 H+ + 1-Pyrroline-5-carboxylate | cytosol | 1.5.1.2 | PPA_RS01640 | -
rxn00183_c0: L-Glutamate 5-semialdehyde:NAD+ oxidoreductase | H2O + NAD + L-Glutamate5-semialdehyde -> NADH + L-Glutamate + 2 H+ | cytosol | 1.2.1.88, 1.5.1.12 | PPA_RS03190 | -
rxn00192_c0: Acetyl-CoA:L-glutamate N-acetyltransferase | Acetyl-CoA + L-Glutamate -> CoA + H+ + N-Acetyl-L-glutamate | cytosol | 2.3.1.1 | PPA_RS06800 | -
rxn01636_c0: N2-Acetyl-L-ornithine:L-glutamate N-acetyltransferase | L-Glutamate + N-Acetylornithine <-> Ornithine + N-Acetyl-L-glutamate | cytosol | 2.3.1.35 | PPA_RS06800 | -
rxn00471_c0: L-ornithine ammonia-lyase (cyclizing; L-proline-forming) | Ornithine -> NH3 + L-Proline | cytosol | 4.3.1.12 | PPA_RS12635 | -
rxn01019_c0: Carbamoyl-phosphate:L-ornithine carbamoyltransferase | Ornithine + Carbamoylphosphate -> Phosphate + H+ + Citrulline | cytosol | 2.1.3.3 | PPA_RS03010 | -
rxn00470_c0: L-ornithine carboxy-lyase (putrescine-forming) | Ornithine + H+ -> CO2 + Putrescine | cytosol | 4.1.1.17 | - | -
rxn01917_c0: ATP:N-acetyl-L-glutamate 5-phosphotransferase | ATP + N-Acetyl-L-glutamate <-> ADP + n-acetylglutamyl-phosphate | cytosol | 2.7.2.8 | PPA_RS06795 | -
rxn02465_c0: N-acetyl-L-glutamate-5-semialdehyde:NADP+ 5-oxidoreductase (phosphrylating) | NADPH + H+ + n-acetylglutamyl-phosphate -> NADP + Phosphate + 2-Acetamido-5-oxopentanoate | cytosol | 1.2.1.38 | PPA_RS06805 | -
rxn02359_c0: trans-4-Hydroxy-L-proline:(acceptor) oxidoreductase | FAD + trans-4-Hydroxy-L-proline <-> FADH2 + 3-Hydroxy-L-1-pyrroline-5-carboxylate | cytosol | 1.5.-.- | PPA_RS03190 and PPA_RS01625 | -
rxn00002_c0: Urea-1-carboxylate amidohydrolase | H2O + 3 H+ + Allophanate -> 2 CO2 + 2 NH3 | cytosol | 3.5.1.54 | PPA_RS01465 and PPA_RS01460 | -